Tyrosine, Tryptophan, and Phenylalanine Metabolism in Dietzia alimentaria BP 27 1
Subsystem of EMBL GEMs Dietzia alimentaria BP 27 1, a genome-scale metabolic model of Dietzia alimentaria BP 27 1. It holds 13 reactions and 13 genes.
The model file names no subsystems; reactions are grouped by the subsystem or pathway that their identifiers have in BiGG, VMH, KEGG or MetaCyc, so a group may be only a fragment of its pathway.

- D-Erythrose 4-phosphate + H2O + Phosphoenolpyruvate -> 2-Dehydro-3-deoxy-D-arabino-heptonate 7-phosphate + Phosphate in the cytosol. 3-deoxy-D-arabino-heptulosonate 7-phosphate synthetase (EC 2.5.1.54), encoded by WP_067713735.1 or WP_069389405.1.
- 2-Dehydro-3-deoxy-D-arabino-heptonate 7-phosphate -> 3-Dehydroquinate + Phosphate in the cytosol. 3-dehydroquinate synthase (EC 4.2.3.4), encoded by WP_069389332.1.
- 3-Dehydroquinate -> 3-Dehydroshikimate + H2O in the cytosol. 3-dehydroquinate dehydratase, irreversible (EC 4.2.1.10), encoded by WP_069389922.1.
- ATP + Shikimate -> ADP + H+ + Shikimate 5-phosphate in the cytosol. Shikimate kinase (EC 2.7.1.71), encoded by WP_069389331.1.
- Phosphoenolpyruvate + Shikimate 5-phosphate <-> 5-O-(1-Carboxyvinyl)-3-phosphoshikimate + Phosphate in the cytosol. 3-phosphoshikimate 1-carboxyvinyltransferase (EC 2.5.1.19), no gene assigned.
- 5-O-(1-Carboxyvinyl)-3-phosphoshikimate -> Chorismate + Phosphate in the cytosol. Chorismate synthase (EC 4.2.3.5), encoded by WP_069389330.1.
- Chorismate + L-Glutamine -> Anthranilate + L-Glutamate + H+ + Pyruvate in the cytosol. Anthranilate synthase (EC 4.1.3.27), encoded by WP_067713982.1.
- Anthranilate + 5-Phospho-alpha-D-ribose 1-diphosphate -> Diphosphate + N-(5-Phospho-D-ribosyl)anthranilate in the cytosol. Anthranilate phosphoribosyltransferase (EC 2.4.2.18), encoded by WP_067713708.1.
- N-(5-Phospho-D-ribosyl)anthranilate -> 1-(2-Carboxyphenylamino)-1-deoxy-D-ribulose 5-phosphate in the cytosol. Phosphoribosylanthranilate isomerase (irreversible) (EC 5.3.1.24), encoded by WP_067713969.1.
- 1-(2-Carboxyphenylamino)-1-deoxy-D-ribulose 5-phosphate + H+ -> C'-(3-Indolyl)-glycerol 3-phosphate + CO2 + H2O in the cytosol. Indole-3-glycerol-phosphate synthase (EC 4.1.1.48), encoded by WP_067714103.1.
- C'-(3-Indolyl)-glycerol 3-phosphate + L-Serine -> Glyceraldehyde 3-phosphate + H2O + L-Tryptophan in the cytosol. Tryptophan synthase (indoleglycerol phosphate) (EC 4.2.1.20), encoded by WP_067713990.1 and WP_069390397.1.
- C'-(3-Indolyl)-glycerol 3-phosphate -> Glyceraldehyde 3-phosphate + Indole in the cytosol. Tryptophan synthase (indoleglycerol phosphate) (EC 4.2.1.20), encoded by WP_067713990.1 and WP_069390397.1.
- Indole + L-Serine -> H2O + L-Tryptophan in the cytosol. Tryptophan synthase (indole) (EC 4.2.1.20), encoded by WP_069390262.1 or (WP_067713990.1 and WP_069390397.1).